Biomass and maintenance functions in Escherichia coli str. K-12 substr. MG1655
Subsystem of m9-EX_glc__D_e:10.0-EX_gly_e:3.33Context_Model (extrevaro/e-merlin), a genome-scale metabolic model of Escherichia coli str. K-12 substr. MG1655. It holds 3 reactions and 2 genes.
The model file names no subsystems; reactions are grouped by the subsystem or pathway that their identifiers have in BiGG, VMH, KEGG or MetaCyc, so a group may be only a fragment of its pathway.

1. E. coli biomass objective function (iJO1366) - core - with 53.95 GAM estimate
   0.000223 10-Formyltetrahydrofolate [cytosol] + 2.6e-05 [2Fe-2S] iron-sulfur cluster [cytosol] + 0.000223 2-Octaprenyl-6-hydroxyphenol [cytosol] + 0.00026 [4Fe-4S] iron-sulfur cluster [cytosol] + 0.513689 L-Alanine [cytosol] + 0.000223 S-Adenosyl-L-methionine [cytosol] + 0.295792 L-Arginine [cytosol] + 0.241055 L-Asparagine [cytosol] + 0.241055 L-Aspartate [cytosol] + 54.1248 ATP C10H12N5O13P3 [cytosol] + 0.000122 Bis-molybdopterin guanine dinucleotide [cytosol] + 2e-06 Biotin [cytosol] + 0.005205 Calcium [cytosol] + 0.005205 Chloride [cytosol] + 0.000576 Coenzyme A [cytosol] + 2.5e-05 Co2+ [cytosol] + 0.133508 CTP C9H12N3O14P3 [cytosol] + 0.000709 Copper [cytosol] + 0.09158 L-Cysteine [cytosol] + 0.026166 DATP C10H12N5O12P3 [cytosol] + 0.027017 DCTP C9H12N3O13P3 [cytosol] + 0.027017 DGTP C10H12N5O13P3 [cytosol] + 0.026166 DTTP C10H13N2O14P3 [cytosol] + 0.000223 Flavin adenine dinucleotide oxidized [cytosol] + 0.006715 Fe2+ [cytosol] + 0.007808 Iron (Fe3+) [cytosol] + 0.26316 L-Glutamine [cytosol] + 0.26316 L-Glutamate [cytosol] + 0.612638 Glycine [cytosol] + 0.215096 GTP C10H12N5O14P3 [cytosol] + 48.6015 H2O [cytosol] + 0.094738 L-Histidine [cytosol] + 0.290529 L-Isoleucine [cytosol] + 0.195193 Potassium [cytosol] + 0.019456 KDO(2)-lipid IV(A) [extracellular space] + 0.450531 L-Leucine [cytosol] + 0.343161 L-Lysine [cytosol] + 0.153686 L-Methionine [cytosol] + 0.008675 Magnesium [cytosol] + 0.000223 5,10-Methylenetetrahydrofolate [cytosol] + 0.000691 Manganese [cytosol] + 7e-06 Molybdate [cytosol] + 0.013894 Two disacharide linked murein units, pentapeptide crosslinked tetrapeptide (A2pm->D-ala) (middle of chain) [periplasm] + 0.001831 Nicotinamide adenine dinucleotide [cytosol] + 0.000447 Nicotinamide adenine dinucleotide phosphate [cytosol] + 0.013013 Ammonium [cytosol] + 0.000323 Nickel [cytosol] + 0.017868 Phosphatidylethanolamine (dihexadecanoyl, n-C16:0) [cytosol] + 0.045946 Phosphatidylethanolamine (dihexadecanoyl, n-C16:0) [periplasm] + 0.054154 Phosphatidylethanolamine (dihexadec-9enoyl, n-C16:1) [cytosol] + 0.02106 Phosphatidylethanolamine (dihexadec-9enoyl, n-C16:1) [periplasm] + 0.185265 L-Phenylalanine [cytosol] + 0.000223 Protoheme C34H30FeN4O4 [cytosol] + 0.221055 L-Proline [cytosol] + 0.000223 Pyridoxal 5'-phosphate [cytosol] + 0.000223 Riboflavin C17H20N4O6 [cytosol] + 0.215792 L-Serine [cytosol] + 0.000223 Siroheme C42H36FeN4O16 [cytosol] + 0.004338 Sulfate [cytosol] + 0.000223 5,6,7,8-Tetrahydrofolate [cytosol] + 0.000223 Thiamine diphosphate [cytosol] + 0.253687 L-Threonine [cytosol] + 0.056843 L-Tryptophan [cytosol] + 0.137896 L-Tyrosine [cytosol] + 5.5e-05 Undecaprenyl diphosphate [cytosol] + 0.144104 UTP C9H11N2O15P3 [cytosol] + 0.423162 L-Valine [cytosol] + 0.000341 Zinc [cytosol] → 53.95 ADP C10H12N5O10P2 [cytosol] + 53.95 H+ [cytosol] + 53.9457 Phosphate [cytosol] + 0.773903 Diphosphate [cytosol]

2. ATP maintenance requirement, EC 3.6.1.15, 3.6.1.3, 3.6.1.5
   ATP C10H12N5O13P3 + H2O → ADP C10H12N5O10P2 + H+ + Phosphate  (cytosol)

3. Nucleoside-triphosphatase (ATP), EC 3.6.1.15, 3.6.1.3, 3.6.1.5
   ATP C10H12N5O13P3 + H2O → ADP C10H12N5O10P2 + H+ + Phosphate  (cytosol)
   Genes: hscC [b0650] or rsgA [b4161]

Genes: hscC, rsgA